One subsystem of Synechocystis_6803 (krotlkpt/syn-growth-fit), a genome-scale metabolic model of Synechocystis sp. PCC 6803: 11 reactions and 8 genes.
The model file names no subsystems; reactions are grouped by the subsystem or pathway that their identifiers have in BiGG, VMH, KEGG or MetaCyc, so a group may be only a fragment of its pathway.

reaction | equation | compartment | EC | gene rule | PMID
Geranylgeranyl-diphosphate geranylgeranyl-diphosphate geranylgeranyltransferase | 2 Geranylgeranyl diphosphate -> Diphosphate + Prephytoene diphosphate | cytosol | 2.5.1.32 | slr1255 | -
Prephytoene diphosphate geranylgeranyl-diphosphategeranylgeranyltransferase | Prephytoene diphosphate -> Phytoene + Diphosphate | cytosol | 2.5.1.32 | slr1255 | -
Phytoene dehydrogenase(2) | Phytoene + NADP+ -> Phytofluene + NADPH + H+ | cytosol | 1.3.5.5 | slr1254 | -
Phytofluene dehydrogenase(2) | Phytofluene + NADP+ -> zeta-Carotene + NADPH + H+ | cytosol | 1.3.5.5 | slr1254 | -
Zeta-carotene desaturase | zeta-Carotene + NADPH + H+ + Oxygen -> Neurosporene + 2 H2O + NADP+ | cytosol | 1.3.5.6 | sll0033 or slr0940 | -
Zeta-carotene desaturase(2) | Neurosporene + NADPH + H+ + Oxygen -> Lycopene + 2 H2O + NADP+ | cytosol | 1.3.5.6 | sll0033 and slr0940 | -
Lycopene cyclase | Lycopene <-> gamma-Carotene | cytosol | 5.5.1.19 | sll0147 or sll0659 or sll0254 | -
Gamma carotene bcyclase | gamma-Carotene <-> beta-Carotene | cytosol | 5.5.1.19 | sll0147 or sll0659 or sll0254 | -
B-carotene hydroxylase | beta-Carotene + NADH + H+ + Oxygen -> beta-Cryptoxanthin + NAD+ + H2O | cytosol | 1.14.13.129 | sll1468 | -
B-carotene hydroxylase (zeaxanthin) | beta-Cryptoxanthin + NADH + H+ + Oxygen -> Zeaxanthin + NAD+ + H2O | cytosol | 1.14.13.129 | sll1468 | -
B-carotene hydroxylase (3-hydroxy-echinone) | Echinenone + NADH + H+ + Oxygen -> 3-Hydroxyechinenone + NAD+ + H2O | cytosol | 1.14.13.129 | sll1468 | -

Subsystem: Carotenoid biosynthesis